Organism: Bos taurus
Category: Metabolite Pathway / Metabolic
Propagated by homology from SMP0020640

Description
A triglyceride (TG, triacylglycerol, TAG, or triacylglyceride) is an ester derived from glycerol and three fatty acids. Triglycerides are the main constituents of body fat in humans and other animals, as well as vegetable fat. They are also present in the blood to enable the bidirectional transference of adipose fat and blood glucose from the liver, and are a major component of human skin oils. (Wikipedia) De novo biosynthesis of triglycerides is also known as the phosphatidic acid pathway, and it is mainly associated with the liver and adipose tissue. All membrane-localized enzymes are coloured dark green in the image. First, dihydroxyacetone phosphate (or glycerone phosphate) from glycolysis is used by the cytosolic enzyme glycerol-3-phosphate dehydrogenase [NAD(+)] to synthesize sn-glycerol 3-phosphate. Second, the mitochondrial outer membrane enzyme glycerol-3-phosphate acyltransferase esterifies an acyl-group to the sn-1 position of sn-glycerol 3-phosphate to form 1-acyl-sn-glycerol 3-phosphate (lysophosphatidic acid or LPA). The next three steps are localized to the endoplasmic reticulum membrane. The enzyme 1-acyl-sn-glycerol-3-phosphate acyltransferase converts LPA into phosphatidic acid (1,2-diacyl-sn-glycerol 3-phosphate) by esterifying an acyl-group to the sn-2 position of the glycerol backbone. Next, magnesium-dependent phosphatidate phosphatase catalyzes the conversion of phosphatidic acid into diacylglycerol. Last, the enzyme diacylglycerol O-acyltransferase synthesizes triacylglycerol from diacylglycerol and a fatty acyl-CoA.

Reactions among these elements
1. Dihydroxyacetone phosphate + NADH => Glycerol 3-phosphate + NAD; catalysed by Glycerol-3-phosphate dehydrogenase [NAD(+)], cytoplasmic (GPD1)
2. Myristoleoyl-CoA + Glycerol 3-phosphate => Coenzyme A + LysoPA(14:1(9Z)/0:0); catalysed by Glycerol-3-phosphate acyltransferase (GNPAT)
3. LysoPA(14:1(9Z)/0:0) + Tetradecanoyl-CoA  => Coenzyme A + PA(14:1(9Z)/14:0); catalysed by 1-Acyl-sn-glycerol-3-phosphate acyltransferase
4. PA(14:1(9Z)/14:0) + Water => DG(14:1(9Z)/14:0/0:0) + Phosphate; catalysed by Phosphatidate phosphatase
5. DG(14:1(9Z)/14:0/0:0) + Palmitoleyl-CoA => TG(14:1(9Z)/14:0/16:1(9Z)) + Coenzyme A; catalysed by Diacylglycerol O-acyltransferase

Proteins
Glycerol-3-phosphate dehydrogenase [NAD(+)], cytoplasmic (GPD1, Q5EA88)

Metabolites
Coenzyme A; DG(14:1(9Z)/14:0/0:0); Dihydroxyacetone phosphate; Glycerol 3-phosphate; Hydrogen Ion; LysoPA(14:1(9Z)/0:0); Myristoleoyl-CoA; NAD; NADH; PA(14:1(9Z)/14:0); Palmitoleyl-CoA; Phosphate; Tetradecanoyl-CoA ; TG(14:1(9Z)/14:0/16:1(9Z)); Water

References
PMID 16305752, PMID 16276094, PMID 11860120, PMID 19393038, PMID 11827942, PMID 12077321

Pathway: De Novo Triacylglycerol Biosynthesis TG(14:1(9Z)/14:0/16:1(9Z)) (SMP0154165)